L_lactis_3A (DriesClose/Validation-PaRMMoSaHN): pyruvate fermentation to butanol I
Organism: an organism or community that the file does not name
10 reactions and 7 genes.

1. Acetyl-CoA:acetyl-CoA C-acetyltransferase, EC 2.3.1.16, 2.3.1.9
   2 Acetyl-CoA <=> CoA + Acetoacetyl-CoA  (cytosol)
   Genes: EABAIN_08110 or EABAIN_09725

2. Ethanol:NADP+ oxidoreductase, EC 1.1.1.2
   NADP + Ethanol <=> H+ + NADPH + Acetaldehyde  (cytosol)
   Genes: EABAIN_11850

3. Glycerol:NADP+ oxidoreductase, EC 1.1.1.2
   NADP + Glycerol <=> H+ + NADPH + D-Glyceraldehyde  (cytosol)
   Genes: EABAIN_01540 or EABAIN_01890 or EABAIN_10490 or EABAIN_11850

4. butanal:NAD+ oxidoreductase (CoA-acylating), EC 1.2.1.10
   NAD + CoA + Butanal <=> H+ + NADH + Butyryl-CoA  (cytosol)
   Genes: EABAIN_11850

5. butanal:NADP+ oxidoreductase (CoA-acylating), EC 1.2.1.57
   NADP + CoA + Butanal <=> H+ + NADPH + Butyryl-CoA  (cytosol)
   Genes: EABAIN_11850

6. butanoyl-CoA:acetyl-CoA C-butanoyltransferase, EC 2.3.1.9, 2.3.1.16
   Acetyl-CoA + Butyryl-CoA <=> CoA + 3-Oxohexanoyl-CoA  (cytosol)
   Genes: EABAIN_08110 or EABAIN_09725

7. indole-3-ethanol:NADP+ oxidoreductase, EC 1.1.1.2
   NADP + Tryptophol <=> H+ + NADPH + Indoleacetaldehyde  (cytosol)
   Genes: EABAIN_11850

8. 6-Hydroxyhexanoate:NADP+ oxidoreductase, EC 1.1.1.2
   NADP + 6-Hydroxyhexanoate <=> H+ + NADPH + 6-Oxohexanoate  (cytosol)
   Genes: EABAIN_11850

9. pyruvate ferredoxin oxidoreductase, EC 1.2.7.1
   H+ + CO2 + Acetyl-CoA + 2 Reducedferredoxin <=> Pyruvate + CoA + 2 Oxidizedferredoxin  (cytosol)

10. 3-Hydroxy-2-methylpropanoate:NAD+ oxidoreductase, EC 1.1.1.31
   NAD + (2R)-3-hydroxy-2-methylpropanoate <=> H+ + NADH + (2S)-2-methyl-3-oxopropanoate  (cytosol)
   Genes: EABAIN_12165

Genes: EABAIN_08110, EABAIN_09725, EABAIN_11850, EABAIN_01540, EABAIN_01890, EABAIN_10490, EABAIN_12165